A KEGG organism pathway
Organism: Microbacterium oryzae (Prokaryotes > Bacteria > Actinomycetota > Microbacterium) (part 1 of 2)
Genes are placed on KEGG's reference pathway by orthology. The organism may not use every step.

Reaction sequence 1
1) Pyruvate <=> (S)-2-Acetolactate. (S)-2-Acetolactate + CO2 <=> 2 Pyruvate (R00226, EC 2.2.1.6). Catalysed by acetolactate synthase I/II/III large subunit: D7D94_05270; acetolactate synthase I/III small subunit: ilvN (D7D94_05265).
2) (S)-2-Acetolactate <=> 3-Hydroxy-3-methyl-2-oxobutanoic acid (R05071, EC 1.1.1.86). Catalysed by ketol-acid reductoisomerase: ilvC (D7D94_05260).
3) 3-Hydroxy-3-methyl-2-oxobutanoic acid <=> (R)-2,3-Dihydroxy-3-methylbutanoate. (R)-2,3-Dihydroxy-3-methylbutanoate + NADP+ <=> 3-Hydroxy-3-methyl-2-oxobutanoic acid + NADPH + H+ (R04440, EC 1.1.1.86). Catalysed by ketol-acid reductoisomerase: ilvC.
* Alternative to steps 2-3: (S)-2-Acetolactate => (R)-2,3-Dihydroxy-3-methylbutanoate. (R)-2,3-Dihydroxy-3-methylbutanoate + NADP+ <=> (S)-2-Acetolactate + NADPH + H+ (R04439, EC 1.1.1.86). Catalysed by ketol-acid reductoisomerase: ilvC.
4) (R)-2,3-Dihydroxy-3-methylbutanoate <=> 3-Methyl-2-oxobutanoic acid. (R)-2,3-Dihydroxy-3-methylbutanoate <=> 3-Methyl-2-oxobutanoic acid + H2O (R04441, EC 4.2.1.9). Catalysed by dihydroxy-acid dehydratase: ilvD (D7D94_05275), D7D94_09880.
5) 3-Methyl-2-oxobutanoic acid <=> L-Valine. L-Valine + 2-Oxoglutarate <=> 3-Methyl-2-oxobutanoic acid + L-Glutamate (R01214, EC 2.6.1.42). Catalysed by branched-chain amino acid aminotransferase: D7D94_04700.
6) New starting compound: 2-Oxobutanoate <=> (S)-2-Aceto-2-hydroxybutanoate. Pyruvate + 2-Oxobutanoate <=> (S)-2-Aceto-2-hydroxybutanoate + CO2 (R08648, EC 2.2.1.6). Catalysed by acetolactate synthase I/II/III large subunit: D7D94_05270; acetolactate synthase I/III small subunit: ilvN.
7) (S)-2-Aceto-2-hydroxybutanoate <=> (R)-3-Hydroxy-3-methyl-2-oxopentanoate (R05069, EC 1.1.1.86). Catalysed by ketol-acid reductoisomerase: ilvC.
8) (R)-3-Hydroxy-3-methyl-2-oxopentanoate <=> (R)-2,3-Dihydroxy-3-methylpentanoate. (R)-2,3-Dihydroxy-3-methylpentanoate + NADP+ <=> (R)-3-Hydroxy-3-methyl-2-oxopentanoate + NADPH + H+ (R05068, EC 1.1.1.86). Catalysed by ketol-acid reductoisomerase: ilvC.
9) (R)-2,3-Dihydroxy-3-methylpentanoate <=> (S)-3-Methyl-2-oxopentanoic acid. (R)-2,3-Dihydroxy-3-methylpentanoate <=> (S)-3-Methyl-2-oxopentanoic acid + H2O (R05070, EC 4.2.1.9). Catalysed by dihydroxy-acid dehydratase: ilvD, D7D94_09880.
10) (S)-3-Methyl-2-oxopentanoic acid <=> L-Isoleucine. L-Isoleucine + 2-Oxoglutarate <=> (S)-3-Methyl-2-oxopentanoic acid + L-Glutamate (R02199, EC 2.6.1.42). Catalysed by branched-chain amino acid aminotransferase: D7D94_04700.

Reaction sequence 2
1) 5-Phospho-alpha-D-ribose 1-diphosphate <=> 1-(5-Phospho-D-ribosyl)-ATP. 1-(5-Phospho-D-ribosyl)-ATP + Diphosphate <=> ATP + 5-Phospho-alpha-D-ribose 1-diphosphate (R01071, EC 2.4.2.17). Catalysed by ATP phosphoribosyltransferase: D7D94_03825.
2) 1-(5-Phospho-D-ribosyl)-ATP <=> Phosphoribosyl-AMP. 1-(5-Phospho-D-ribosyl)-ATP + H2O <=> Phosphoribosyl-AMP + Diphosphate (R04035, EC 3.6.1.31). Catalysed by phosphoribosyl-ATP pyrophosphohydrolase: D7D94_03830.
3) Phosphoribosyl-AMP <=> 5-(5-Phospho-D-ribosylaminoformimino)-1-(5-phosphoribosyl)-imidazole-4-carboxamide. Phosphoribosyl-AMP + H2O <=> 5-(5-Phospho-D-ribosylaminoformimino)-1-(5-phosphoribosyl)-imidazole-4-carboxamide (R04037, EC 3.5.4.19). Catalysed by phosphoribosyl-AMP cyclohydrolase: hisI (D7D94_03815).
4) 5-(5-Phospho-D-ribosylaminoformimino)-1-(5-phosphoribosyl)-imidazole-4-carboxamide <=> N-(5'-Phospho-D-1'-ribulosylformimino)-5-amino-1-(5''-phospho-D-ribosyl)-4-imidazolecarboxamide (R04640, EC 5.3.1.16). Catalysed by phosphoribosyl isomerase A: priA (D7D94_06150).
5) N-(5'-Phospho-D-1'-ribulosylformimino)-5-amino-1-(5''-phospho-D-ribosyl)-4-imidazolecarboxamide <=> D-erythro-1-(Imidazol-4-yl)glycerol 3-phosphate. N-(5'-Phospho-D-1'-ribulosylformimino)-5-amino-1-(5''-phospho-D-ribosyl)-4-imidazolecarboxamide + L-Glutamine <=> D-erythro-1-(Imidazol-4-yl)glycerol 3-phosphate + 1-(5'-Phosphoribosyl)-5-amino-4-imidazolecarboxamide + L-Glutamate (R04558, EC 4.3.2.10). Catalysed by imidazole glycerol-phosphate synthase subunit HisF: hisF (D7D94_03820); imidazole glycerol-phosphate synthase subunit HisH: hisH (D7D94_06155).
6) D-erythro-1-(Imidazol-4-yl)glycerol 3-phosphate <=> 3-(Imidazol-4-yl)-2-oxopropyl phosphate. D-erythro-1-(Imidazol-4-yl)glycerol 3-phosphate <=> 3-(Imidazol-4-yl)-2-oxopropyl phosphate + H2O (R03457, EC 4.2.1.19). Catalysed by imidazoleglycerol-phosphate dehydratase: hisB (D7D94_06160).
7) 3-(Imidazol-4-yl)-2-oxopropyl phosphate <=> L-Histidinol phosphate. L-Histidinol phosphate + 2-Oxoglutarate <=> 3-(Imidazol-4-yl)-2-oxopropyl phosphate + L-Glutamate (R03243, EC 2.6.1.9). Catalysed by histidinol-phosphate aminotransferase: D7D94_06165, D7D94_10070.
8) L-Histidinol phosphate <=> L-Histidinol. L-Histidinol phosphate + H2O <=> L-Histidinol + Orthophosphate (R03013, EC 3.1.3.15). Catalysed by histidinol-phosphatase: D7D94_05340.
9) L-Histidinol <=> L-Histidinal. L-Histidinol + NAD+ <=> L-Histidinal + NADH + H+ (R03012, EC 1.1.1.23). Catalysed by histidinol dehydrogenase: hisD (D7D94_05495).
10) L-Histidinal <=> L-Histidine. L-Histidinal + H2O + NAD+ <=> L-Histidine + NADH + H+ (R01163, EC 1.1.1.23). Catalysed by histidinol dehydrogenase: hisD.

Reaction sequence 3
1) GTP <=> 2,5-Diamino-6-(5-phospho-D-ribosylamino)pyrimidin-4(3H)-one. GTP + 4 H2O <=> Formate + 2,5-Diamino-6-(5-phospho-D-ribosylamino)pyrimidin-4(3H)-one + 2 Orthophosphate (R00425, EC 3.5.4.25). Catalysed by 3,4-dihydroxy 2-butanone 4-phosphate synthase / GTP cyclohydrolase II: ribA (D7D94_13325).
2) 2,5-Diamino-6-(5-phospho-D-ribosylamino)pyrimidin-4(3H)-one <=> 5-Amino-6-(5'-phosphoribosylamino)uracil. 2,5-Diamino-6-(5-phospho-D-ribosylamino)pyrimidin-4(3H)-one + H2O <=> 5-Amino-6-(5'-phosphoribosylamino)uracil + Ammonia (R03459, EC 3.5.4.26). Catalysed by diaminohydroxyphosphoribosylaminopyrimidine deaminase / 5-amino-6-(5-phosphoribosylamino)uracil reductase: ribD (D7D94_13335).
3) 5-Amino-6-(5'-phosphoribosylamino)uracil <=> 5-Amino-6-(5'-phospho-D-ribitylamino)uracil. 5-Amino-6-(5'-phospho-D-ribitylamino)uracil + NADP+ <=> 5-Amino-6-(5'-phosphoribosylamino)uracil + NADPH + H+ (R03458, EC 1.1.1.193). Catalysed by diaminohydroxyphosphoribosylaminopyrimidine deaminase / 5-amino-6-(5-phosphoribosylamino)uracil reductase: ribD.
4) 5-Amino-6-(5'-phospho-D-ribitylamino)uracil <=> 5-Amino-6-(1-D-ribitylamino)uracil. 5-Amino-6-(5'-phospho-D-ribitylamino)uracil + H2O <=> 5-Amino-6-(1-D-ribitylamino)uracil + Orthophosphate (R07280, EC 3.1.3.104). Catalysed by 5-amino-6-(5-phospho-D-ribitylamino)uracil phosphatase: D7D94_09005.
5) New starting compound: D-Ribulose 5-phosphate <=> L-3,4-Dihydroxybutan-2-one 4-phosphate. D-Ribulose 5-phosphate <=> L-3,4-Dihydroxybutan-2-one 4-phosphate + Formate (R07281, EC 4.1.99.12). Catalysed by 3,4-dihydroxy 2-butanone 4-phosphate synthase / GTP cyclohydrolase II: ribA.
6) 5-Amino-6-(1-D-ribitylamino)uracil + L-3,4-Dihydroxybutan-2-one 4-phosphate <=> 6,7-Dimethyl-8-(D-ribityl)lumazine. 5-Amino-6-(1-D-ribitylamino)uracil + L-3,4-Dihydroxybutan-2-one 4-phosphate <=> 6,7-Dimethyl-8-(D-ribityl)lumazine + 2 H2O + Orthophosphate (R04457, EC 2.5.1.78). Catalysed by 6,7-dimethyl-8-ribityllumazine synthase: D7D94_13320.
7) 6,7-Dimethyl-8-(D-ribityl)lumazine <=> Riboflavin. 2 6,7-Dimethyl-8-(D-ribityl)lumazine <=> Riboflavin + 5-Amino-6-(1-D-ribitylamino)uracil (R00066, EC 2.5.1.9). Catalysed by riboflavin synthase: D7D94_13330.
8) Riboflavin <=> FMN. ATP + Riboflavin <=> ADP + FMN (R00549, EC 2.7.1.26). Catalysed by riboflavin kinase / FMN adenylyltransferase: D7D94_06425.
9) FMN <=> FAD. ATP + FMN <=> Diphosphate + FAD (R00161, EC 2.7.7.2). Catalysed by riboflavin kinase / FMN adenylyltransferase: D7D94_06425.

Reaction sequence 4
1) D-Glyceraldehyde 3-phosphate + Pyruvate <=> 1-Deoxy-D-xylulose 5-phosphate. Pyruvate + D-Glyceraldehyde 3-phosphate <=> 1-Deoxy-D-xylulose 5-phosphate + CO2 (R05636, EC 2.2.1.7). Catalysed by 1-deoxy-D-xylulose-5-phosphate synthase: dxs (D7D94_02165).
2) 1-Deoxy-D-xylulose 5-phosphate <=> 2-C-Methyl-D-erythritol 4-phosphate. 2-C-Methyl-D-erythritol 4-phosphate + NADP+ <=> 1-Deoxy-D-xylulose 5-phosphate + NADPH + H+ (R05688, EC 1.1.1.267). Catalysed by 1-deoxy-D-xylulose-5-phosphate reductoisomerase: D7D94_06530.
3) 2-C-Methyl-D-erythritol 4-phosphate <=> 4-(Cytidine 5'-diphospho)-2-C-methyl-D-erythritol. 2-C-Methyl-D-erythritol 4-phosphate + CTP <=> 4-(Cytidine 5'-diphospho)-2-C-methyl-D-erythritol + Diphosphate (R05633, EC 2.7.7.60). Catalysed by 2-C-methyl-D-erythritol 4-phosphate cytidylyltransferase / 2-C-methyl-D-erythritol 2,4-cyclodiphosphate synthase: ispD (D7D94_13420).
4) 4-(Cytidine 5'-diphospho)-2-C-methyl-D-erythritol <=> 2-Phospho-4-(cytidine 5'-diphospho)-2-C-methyl-D-erythritol. 4-(Cytidine 5'-diphospho)-2-C-methyl-D-erythritol + ATP <=> 2-Phospho-4-(cytidine 5'-diphospho)-2-C-methyl-D-erythritol + ADP (R05634, EC 2.7.1.148). Catalysed by 4-diphosphocytidyl-2-C-methyl-D-erythritol kinase: D7D94_00925.
5) 2-Phospho-4-(cytidine 5'-diphospho)-2-C-methyl-D-erythritol <=> 2-C-Methyl-D-erythritol 2,4-cyclodiphosphate. 2-Phospho-4-(cytidine 5'-diphospho)-2-C-methyl-D-erythritol <=> 2-C-Methyl-D-erythritol 2,4-cyclodiphosphate + CMP (R05637, EC 4.6.1.12). Catalysed by 2-C-methyl-D-erythritol 4-phosphate cytidylyltransferase / 2-C-methyl-D-erythritol 2,4-cyclodiphosphate synthase: ispD.
6) 2-C-Methyl-D-erythritol 2,4-cyclodiphosphate <=> 1-Hydroxy-2-methyl-2-butenyl 4-diphosphate. 2-C-Methyl-D-erythritol 2,4-cyclodiphosphate + 2 Reduced ferredoxin <=> 1-Hydroxy-2-methyl-2-butenyl 4-diphosphate + H2O + 2 Oxidized ferredoxin (R08689, EC 1.17.7.1). Catalysed by (E)-4-hydroxy-3-methylbut-2-enyl-diphosphate synthase: D7D94_06500. Alternatively: 1-Hydroxy-2-methyl-2-butenyl 4-diphosphate + H2O + Oxidized flavodoxin <=> 2-C-Methyl-D-erythritol 2,4-cyclodiphosphate + Reduced flavodoxin (R10859, EC 1.17.7.3). Catalysed by (E)-4-hydroxy-3-methylbut-2-enyl-diphosphate synthase: D7D94_06500.
7) 1-Hydroxy-2-methyl-2-butenyl 4-diphosphate <=> Isopentenyl diphosphate. 1-Hydroxy-2-methyl-2-butenyl 4-diphosphate + 2 Reduced ferredoxin + 2 H+ <=> Isopentenyl diphosphate + 2 Oxidized ferredoxin + H2O (R05884, EC 1.17.7.4). Catalysed by 4-hydroxy-3-methylbut-2-en-1-yl diphosphate reductase: D7D94_01305.
8) Isopentenyl diphosphate <=> Dimethylallyl diphosphate (R01123, EC 5.3.3.2). Catalysed by isopentenyl-diphosphate Delta-isomerase: D7D94_09415.

Reaction sequence 5
1) L-Glutamyl-tRNA(Glu) <=> (S)-4-Amino-5-oxopentanoate. L-Glutamyl-tRNA(Glu) + NADPH + H+ <=> (S)-4-Amino-5-oxopentanoate + tRNA(Glu) + NADP+ (R04109, EC 1.2.1.70). Catalysed by glutamyl-tRNA reductase: D7D94_11880.
2) (S)-4-Amino-5-oxopentanoate <=> 5-Aminolevulinate. 5-Aminolevulinate <=> (S)-4-Amino-5-oxopentanoate (R02272, EC 5.4.3.8). Catalysed by glutamate-1-semialdehyde 2,1-aminomutase: hemL (D7D94_11930).
3) 5-Aminolevulinate <=> Porphobilinogen. 2 5-Aminolevulinate <=> Porphobilinogen + 2 H2O (R00036, EC 4.2.1.24). Catalysed by porphobilinogen synthase: hemB (D7D94_11925).
4) Porphobilinogen <=> Hydroxymethylbilane. 4 Porphobilinogen + H2O <=> Hydroxymethylbilane + 4 Ammonia (R00084, EC 2.5.1.61). Catalysed by hydroxymethylbilane synthase: D7D94_11915.
5) Hydroxymethylbilane <=> Uroporphyrinogen III. Hydroxymethylbilane <=> Uroporphyrinogen III + H2O (R03165, EC 4.2.1.75). Catalysed by uroporphyrinogen-III synthase: D7D94_02235, D7D94_11920.
6) Uroporphyrinogen III <=> Precorrin 2. 2 S-Adenosyl-L-methionine + Uroporphyrinogen III <=> 2 S-Adenosyl-L-homocysteine + Precorrin 2 (R03194, EC 2.1.1.107). Catalysed by uroporphyrin-III C-methyltransferase / precorrin-2 dehydrogenase / sirohydrochlorin ferrochelatase: cobA (D7D94_02230); uroporphyrin-III C-methyltransferase: cobA (D7D94_08040).
7) Precorrin 2 <=> Sirohydrochlorin. Precorrin 2 + NAD+ <=> Sirohydrochlorin + NADH + H+ (R03947, EC 1.3.1.76). Catalysed by uroporphyrin-III C-methyltransferase / precorrin-2 dehydrogenase / sirohydrochlorin ferrochelatase: cobA.
8) Sirohydrochlorin <=> Siroheme. Siroheme + 2 H+ <=> Fe2+ + Sirohydrochlorin (R02864, EC 4.99.1.4). Catalysed by uroporphyrin-III C-methyltransferase / precorrin-2 dehydrogenase / sirohydrochlorin ferrochelatase: cobA.

Reaction sequence 6
1) Phosphoenolpyruvate + D-Erythrose 4-phosphate <=> 2-Dehydro-3-deoxy-D-arabino-heptonate 7-phosphate. Phosphoenolpyruvate + D-Erythrose 4-phosphate + H2O <=> 2-Dehydro-3-deoxy-D-arabino-heptonate 7-phosphate + Orthophosphate (R01826, EC 2.5.1.54). Catalysed by 3-deoxy-7-phosphoheptulonate synthase: D7D94_05625.
2) 2-Dehydro-3-deoxy-D-arabino-heptonate 7-phosphate <=> 3-Dehydroquinate. 2-Dehydro-3-deoxy-D-arabino-heptonate 7-phosphate <=> 3-Dehydroquinate + Orthophosphate (R03083, EC 4.2.3.4). Catalysed by 3-dehydroquinate synthase: D7D94_03935.
3) 3-Dehydroquinate <=> 3-Dehydroshikimate. 3-Dehydroquinate <=> 3-Dehydroshikimate + H2O (R03084, EC 4.2.1.10). Catalysed by 3-dehydroquinate dehydratase II: aroQ (D7D94_10670).
4) 3-Dehydroshikimate <=> Shikimate. Shikimate + NADP+ <=> 3-Dehydroshikimate + NADPH + H+ (R02413, EC 1.1.1.25). Catalysed by shikimate dehydrogenase: D7D94_04470.
5) Shikimate <=> Shikimate 3-phosphate. ATP + Shikimate <=> ADP + Shikimate 3-phosphate (R02412, EC 2.7.1.71). Catalysed by shikimate kinase: D7D94_03940.
6) Shikimate 3-phosphate <=> 5-O-(1-Carboxyvinyl)-3-phosphoshikimate. Phosphoenolpyruvate + Shikimate 3-phosphate <=> Orthophosphate + 5-O-(1-Carboxyvinyl)-3-phosphoshikimate (R03460, EC 2.5.1.19). Catalysed by 3-phosphoshikimate 1-carboxyvinyltransferase: aroA (D7D94_06965).
7) 5-O-(1-Carboxyvinyl)-3-phosphoshikimate <=> Chorismate. 5-O-(1-Carboxyvinyl)-3-phosphoshikimate <=> Chorismate + Orthophosphate (R01714, EC 4.2.3.5). Catalysed by chorismate synthase: D7D94_03945.

Reaction sequence 7
1) L-Aspartate <=> 4-Phospho-L-aspartate. ATP + L-Aspartate <=> ADP + 4-Phospho-L-aspartate (R00480, EC 2.7.2.4). Catalysed by aspartate kinase: D7D94_13970.
2) 4-Phospho-L-aspartate <=> L-Aspartate 4-semialdehyde. L-Aspartate 4-semialdehyde + Orthophosphate + NADP+ <=> 4-Phospho-L-aspartate + NADPH + H+ (R02291, EC 1.2.1.11). Catalysed by aspartate-semialdehyde dehydrogenase: D7D94_13975.
3) L-Aspartate 4-semialdehyde <=> L-Homoserine. L-Homoserine + NAD+ <=> L-Aspartate 4-semialdehyde + NADH + H+ (R01773, EC 1.1.1.3). Catalysed by homoserine dehydrogenase: D7D94_06675. Alternatively: L-Homoserine + NADP+ <=> L-Aspartate 4-semialdehyde + NADPH + H+ (R01775, EC 1.1.1.3). Catalysed by homoserine dehydrogenase: D7D94_06675.
4) L-Homoserine <=> O-Phospho-L-homoserine. ATP + L-Homoserine <=> ADP + O-Phospho-L-homoserine (R01771, EC 2.7.1.39). Catalysed by homoserine kinase: D7D94_06665.
5) O-Phospho-L-homoserine <=> L-Threonine. O-Phospho-L-homoserine + H2O <=> L-Threonine + Orthophosphate (R01466, EC 4.2.3.1). Catalysed by threonine synthase: D7D94_06670, D7D94_12405.

Reaction sequence 8
1) Ammonia <=> L-Glutamine. ATP + L-Glutamate + Ammonia <=> ADP + Orthophosphate + L-Glutamine (R00253, EC 6.3.1.2). Catalysed by glutamine synthetase: D7D94_02030, glnA (D7D94_02045).
2) L-Glutamine <=> Carbamoyl phosphate. 2 ATP + L-Glutamine + HCO3- + H2O <=> 2 ADP + Orthophosphate + L-Glutamate + Carbamoyl phosphate (R00575, EC 6.3.5.5). Catalysed by carbamoyl-phosphate synthase large subunit: D7D94_03875; carbamoyl-phosphate synthase small subunit: D7D94_03880.
3) Carbamoyl phosphate <=> L-Citrulline. Carbamoyl phosphate + L-Ornithine <=> Orthophosphate + L-Citrulline (R01398, EC 2.1.3.3). Catalysed by ornithine carbamoyltransferase: argF (D7D94_06060).
4) L-Citrulline <=> N-(L-Arginino)succinate. ATP + L-Citrulline + L-Aspartate <=> AMP + Diphosphate + N-(L-Arginino)succinate (R01954, EC 6.3.4.5). Catalysed by argininosuccinate synthase: D7D94_10880.
5) N-(L-Arginino)succinate <=> L-Arginine. N-(L-Arginino)succinate <=> Fumarate + L-Arginine (R01086, EC 4.3.2.1). Catalysed by argininosuccinate lyase: argH (D7D94_06050).
6) L-Arginine <=> CO2 + Ammonia. L-Arginine + 2 H2O <=> L-Ornithine + CO2 + 2 Ammonia (R13308, EC 3.5.3.27). Catalysed by arginine dihydrolase: D7D94_12260.

Reaction sequence 9
1) 3-Methyl-2-oxobutanoic acid + Acetyl-CoA <=> alpha-Isopropylmalate. alpha-Isopropylmalate + CoA <=> Acetyl-CoA + 3-Methyl-2-oxobutanoic acid + H2O (R01213, EC 2.3.3.13). Catalysed by 2-isopropylmalate synthase: leuA (D7D94_03365).
2) alpha-Isopropylmalate <=> (2R,3S)-3-Isopropylmalate. alpha-Isopropylmalate <=> 2-Isopropylmaleate + H2O (R03968, EC 4.2.1.33). Catalysed by 3-isopropylmalate/(R)-2-methylmalate dehydratase large subunit: leuC (D7D94_04450); 3-isopropylmalate/(R)-2-methylmalate dehydratase small subunit: leuD (D7D94_04445). Then: (2R,3S)-3-Isopropylmalate <=> 2-Isopropylmaleate + H2O (R04001, EC 4.2.1.33). Catalysed by 3-isopropylmalate/(R)-2-methylmalate dehydratase large subunit: leuC; 3-isopropylmalate/(R)-2-methylmalate dehydratase small subunit: leuD.
3) (2R,3S)-3-Isopropylmalate => 4-Methyl-2-oxopentanoate. (2R,3S)-3-Isopropylmalate + NAD+ <=> (2S)-2-Isopropyl-3-oxosuccinate + NADH + H+ (R04426, EC 1.1.1.85). Catalysed by 3-isopropylmalate dehydrogenase: D7D94_04705. Then: 4-Methyl-2-oxopentanoate + CO2 <=> (2S)-2-Isopropyl-3-oxosuccinate (R01652). Non-enzymatic.

Reaction sequence 10
1) D-Glucose 1-phosphate <=> dTDP-glucose. dTTP + D-Glucose 1-phosphate <=> Diphosphate + dTDP-glucose (R02328, EC 2.7.7.24). Catalysed by glucose-1-phosphate thymidylyltransferase: rfbA (D7D94_00300).
2) dTDP-glucose <=> dTDP-4-oxo-6-deoxy-D-glucose. dTDP-glucose <=> dTDP-4-oxo-6-deoxy-D-glucose + H2O (R06513, EC 4.2.1.46). Catalysed by dTDP-glucose 4,6-dehydratase: rfbB (D7D94_00295).
3) dTDP-4-oxo-6-deoxy-D-glucose <=> dTDP-4-dehydro-beta-L-rhamnose (R06514, EC 5.1.3.13). Catalysed by dTDP-4-dehydrorhamnose 3,5-epimerase/reductase: D7D94_00290.
4) dTDP-4-dehydro-beta-L-rhamnose <=> dTDP-L-rhamnose. dTDP-L-rhamnose + NADP+ <=> dTDP-4-dehydro-beta-L-rhamnose + NADPH + H+ (R02777, EC 1.1.1.133). Catalysed by dTDP-4-dehydrorhamnose 3,5-epimerase/reductase: D7D94_00290.

Reaction sequence 11
1) Dimethylallyl diphosphate + Isopentenyl diphosphate <=> Geranyl diphosphate. Dimethylallyl diphosphate + Isopentenyl diphosphate <=> Diphosphate + Geranyl diphosphate (R01658, EC 2.5.1.1). Catalysed by geranylgeranyl diphosphate synthase, type I: D7D94_05605; geranylgeranyl diphosphate synthase, type II: D7D94_09410.
2) Geranyl diphosphate + Isopentenyl diphosphate <=> trans,trans-Farnesyl diphosphate. Geranyl diphosphate + Isopentenyl diphosphate <=> Diphosphate + trans,trans-Farnesyl diphosphate (R02003, EC 2.5.1.10). Catalysed by geranylgeranyl diphosphate synthase, type I: D7D94_05605; geranylgeranyl diphosphate synthase, type II: D7D94_09410.
3) trans,trans-Farnesyl diphosphate + Isopentenyl diphosphate <=> Geranylgeranyl diphosphate. trans,trans-Farnesyl diphosphate + Isopentenyl diphosphate <=> Diphosphate + Geranylgeranyl diphosphate (R02061, EC 2.5.1.29). Catalysed by geranylgeranyl diphosphate synthase, type I: D7D94_05605; geranylgeranyl diphosphate synthase, type II: D7D94_09410.

Reaction sequence 12 (genes listed for only part of it)
1) L-Glutamate <=> L-Glutamyl-tRNA(Glu). tRNA(Glu) + L-Glutamate + ATP <=> L-Glutamyl-tRNA(Glu) + Diphosphate + AMP (R05578, EC 6.1.1.17). Catalysed by glutamyl-tRNA synthetase: D7D94_04685.
2) L-Glutamyl-tRNA(Glu) <=> (S)-4-Amino-5-oxopentanoate. Reaction R04109 (D7D94_11880), as in step 1 of reaction sequence 5.
3) (S)-4-Amino-5-oxopentanoate <=> 5-Aminolevulinate. Reaction R02272 (hemL), as in step 2 of reaction sequence 5.
4) 5-Aminolevulinate <=> Porphobilinogen. Reaction R00036 (hemB), as in step 3 of reaction sequence 5.
5) Porphobilinogen <=> Hydroxymethylbilane. Reaction R00084 (D7D94_11915), as in step 4 of reaction sequence 5.
6) Hydroxymethylbilane <=> Uroporphyrinogen III. Reaction R03165 (D7D94_02235, D7D94_11920), as in step 5 of reaction sequence 5.
7) Uroporphyrinogen III <=> Coproporphyrinogen III. Uroporphyrinogen III <=> Coproporphyrinogen III + 4 CO2 (R03197, EC 4.1.1.37). Catalysed by uroporphyrinogen decarboxylase: hemE (D7D94_11885).
8) Coproporphyrinogen III <=> Protoporphyrinogen IX. Reaction R03220 or R06895. No gene is listed for this step.
9) Protoporphyrinogen IX <=> Protoporphyrin. Protoporphyrinogen IX + 3 Oxygen <=> Protoporphyrin + 3 Hydrogen peroxide (R03222, EC 1.3.3.4). Catalysed by protoporphyrinogen/coproporphyrinogen III oxidase: D7D94_11890.
10) Protoporphyrin <=> Heme. Protoporphyrin + Fe2+ <=> Heme + 2 H+ (R00310, EC 4.98.1.1). Catalysed by protoporphyrin/coproporphyrin ferrochelatase: D7D94_09385.

Reaction sequence 13 (genes listed for only part of it)
1) L-Aspartate <=> 4-Phospho-L-aspartate. Reaction R00480 (D7D94_13970), as in step 1 of reaction sequence 7.
2) 4-Phospho-L-aspartate <=> L-Aspartate 4-semialdehyde. Reaction R02291 (D7D94_13975), as in step 2 of reaction sequence 7.
3) L-Aspartate 4-semialdehyde <=> (2S,4S)-4-Hydroxy-2,3,4,5-tetrahydrodipicolinate. L-Aspartate 4-semialdehyde + Pyruvate <=> (2S,4S)-4-Hydroxy-2,3,4,5-tetrahydrodipicolinate + H2O (R10147, EC 4.3.3.7). Catalysed by 4-hydroxy-tetrahydrodipicolinate synthase: dapA (D7D94_06275), D7D94_09705.
4) (2S,4S)-4-Hydroxy-2,3,4,5-tetrahydrodipicolinate <=> 2,3,4,5-Tetrahydrodipicolinate. 2,3,4,5-Tetrahydrodipicolinate + NAD+ + H2O <=> (2S,4S)-4-Hydroxy-2,3,4,5-tetrahydrodipicolinate + NADH + H+ (R04198, EC 1.17.1.8). Catalysed by 4-hydroxy-tetrahydrodipicolinate reductase: D7D94_06305. Alternatively: 2,3,4,5-Tetrahydrodipicolinate + NADP+ + H2O <=> (2S,4S)-4-Hydroxy-2,3,4,5-tetrahydrodipicolinate + NADPH + H+ (R04199, EC 1.17.1.8). Catalysed by 4-hydroxy-tetrahydrodipicolinate reductase: D7D94_06305.
5) 2,3,4,5-Tetrahydrodipicolinate <=> LL-2,6-Diaminoheptanedioate. Reaction R07613. No gene is listed for this step.
6) LL-2,6-Diaminoheptanedioate <=> meso-2,6-Diaminoheptanedioate (R02735, EC 5.1.1.7). Catalysed by diaminopimelate epimerase: D7D94_06220.
7) meso-2,6-Diaminoheptanedioate <=> L-Lysine. meso-2,6-Diaminoheptanedioate <=> L-Lysine + CO2 (R00451, EC 4.1.1.20). Catalysed by diaminopimelate decarboxylase: lysA (D7D94_06680).

Reaction sequence 14 (genes listed for only part of it)
1) Chorismate <=> Isochorismate (R01717, EC 5.4.4.2). Catalysed by menaquinone-specific isochorismate synthase: D7D94_12820.
2) Isochorismate <=> 2-Succinyl-5-enolpyruvyl-6-hydroxy-3-cyclohexene-1-carboxylate. Isochorismate + 2-Oxoglutarate <=> 2-Succinyl-5-enolpyruvyl-6-hydroxy-3-cyclohexene-1-carboxylate + CO2 (R08165, EC 2.2.1.9). Catalysed by 2-succinyl-5-enolpyruvyl-6-hydroxy-3-cyclohexene-1-carboxylate synthase: menD (D7D94_12800).
3) 2-Succinyl-5-enolpyruvyl-6-hydroxy-3-cyclohexene-1-carboxylate <=> (1R,6R)-6-Hydroxy-2-succinylcyclohexa-2,4-diene-1-carboxylate. Reaction R08166. No gene is listed for this step.
4) (1R,6R)-6-Hydroxy-2-succinylcyclohexa-2,4-diene-1-carboxylate <=> 2-Succinylbenzoate. 2-Succinylbenzoate + H2O <=> (1R,6R)-6-Hydroxy-2-succinylcyclohexa-2,4-diene-1-carboxylate (R04031, EC 4.2.1.113). Catalysed by o-succinylbenzoate synthase: D7D94_12765.
5) 2-Succinylbenzoate <=> 2-Succinylbenzoyl-CoA. ATP + 2-Succinylbenzoate + CoA <=> AMP + Diphosphate + 2-Succinylbenzoyl-CoA (R04030, EC 6.2.1.26). Catalysed by o-succinylbenzoate---CoA ligase: D7D94_12780.
6) 2-Succinylbenzoyl-CoA <=> 1,4-Dihydroxy-2-naphthoyl-CoA. 2-Succinylbenzoyl-CoA <=> 1,4-Dihydroxy-2-naphthoyl-CoA + H2O (R07263, EC 4.1.3.36). Catalysed by naphthoate synthase: D7D94_12775.
7) 1,4-Dihydroxy-2-naphthoyl-CoA <=> 1,4-Dihydroxy-2-naphthoate. Reaction R07262. No gene is listed for this step.
8) 1,4-Dihydroxy-2-naphthoate + all-trans-Polyprenyl diphosphate <=> Demethylmenaquinol. all-trans-Polyprenyl diphosphate + 1,4-Dihydroxy-2-naphthoate <=> Demethylmenaquinol + Diphosphate + CO2 (R10757, EC 2.5.1.74). Catalysed by 1,4-dihydroxy-2-naphthoate polyprenyltransferase: D7D94_12785.
9) Demethylmenaquinol <=> Menaquinol. Demethylmenaquinol + S-Adenosyl-L-methionine <=> Menaquinol + S-Adenosyl-L-homocysteine (R09736, EC 2.1.1.163). Catalysed by demethylmenaquinone methyltransferase / 2-methoxy-6-polyprenyl-1,4-benzoquinol methylase: D7D94_12830.

Reaction sequence 15 (genes listed for only part of it)
1) D-Glucose 1-phosphate <=> ADP-glucose. ATP + D-Glucose 1-phosphate <=> Diphosphate + ADP-glucose (R00948, EC 2.7.7.27). Catalysed by glucose-1-phosphate adenylyltransferase: glgC (D7D94_13915).
2) ADP-glucose <=> Amylose. Reaction R02421. No gene is listed for this step.
3) Amylose <=> Starch (R02110, EC 2.4.1.18). Catalysed by 1,4-alpha-glucan branching enzyme: glgB (D7D94_09680), glgB (D7D94_13010).
4) Starch <=> Maltodextrin. Starch + n H2O <=> (n+1) Maltodextrin (R11261, EC 3.2.1.68). Catalysed by isoamylase: glgX (D7D94_02500), glgX (D7D94_09690).
5) Maltodextrin <=> 1-alpha-D-[(1->4)-alpha-D-Glucosyl](n-1)-alpha-D-glucopyranoside (R01824, EC 5.4.99.15). Catalysed by (1->4)-alpha-D-glucan 1-alpha-D-glucosylmutase: treY (D7D94_02495).
6) 1-alpha-D-[(1->4)-alpha-D-Glucosyl](n-1)-alpha-D-glucopyranoside <=> alpha,alpha-Trehalose. 1-alpha-D-[(1->4)-alpha-D-Glucosyl](n-1)-alpha-D-glucopyranoside + H2O <=> alpha,alpha-Trehalose + Maltodextrin (R11256, EC 3.2.1.141). Catalysed by maltooligosyltrehalose trehalohydrolase: treZ (D7D94_02490).

Reaction sequence 16 (genes listed for only part of it)
1) Chorismate <=> Anthranilate. Reaction R00985 or R00986. No gene is listed for this step.
2) Anthranilate <=> N-(5-Phospho-D-ribosyl)anthranilate. N-(5-Phospho-D-ribosyl)anthranilate + Diphosphate <=> Anthranilate + 5-Phospho-alpha-D-ribose 1-diphosphate (R01073, EC 2.4.2.18). Catalysed by anthranilate phosphoribosyltransferase: trpD (D7D94_05425).
3) N-(5-Phospho-D-ribosyl)anthranilate <=> 1-(2-Carboxyphenylamino)-1-deoxy-D-ribulose 5-phosphate (R03509, EC 5.3.1.24). Catalysed by phosphoribosyl isomerase A: priA.
4) 1-(2-Carboxyphenylamino)-1-deoxy-D-ribulose 5-phosphate <=> Indoleglycerol phosphate. 1-(2-Carboxyphenylamino)-1-deoxy-D-ribulose 5-phosphate <=> Indoleglycerol phosphate + CO2 + H2O (R03508, EC 4.1.1.48). Catalysed by indole-3-glycerol phosphate synthase: trpC (D7D94_03800).
5) Indoleglycerol phosphate <=> L-Tryptophan. L-Serine + Indoleglycerol phosphate <=> L-Tryptophan + D-Glyceraldehyde 3-phosphate + H2O (R02722, EC 4.2.1.20). Catalysed by tryptophan synthase alpha chain: D7D94_03790; tryptophan synthase beta chain: trpB (D7D94_03795).

Reaction sequence 17
1) Chorismate <=> Prephenate (R01715, EC 5.4.99.5). Catalysed by chorismate mutase: D7D94_10925.
2) Prephenate <=> Phenylpyruvate. Prephenate <=> Phenylpyruvate + H2O + CO2 (R01373, EC 4.2.1.51). Catalysed by prephenate dehydratase: pheA (D7D94_08675).
3) Phenylpyruvate <=> L-Phenylalanine. L-Phenylalanine + 2-Oxoglutarate <=> Phenylpyruvate + L-Glutamate (R00694, EC 2.6.1.1, 2.6.1.9). Catalysed by aspartate aminotransferase: D7D94_13160; histidinol-phosphate aminotransferase: D7D94_06165, D7D94_10070.

Further reactions
* OPC8-CoA <=> trans-2-Enoyl-OPC8-CoA. OPC8-CoA + FAD <=> trans-2-Enoyl-OPC8-CoA + FADH2 (R07888, EC 1.3.3.6). Catalysed by acyl-CoA oxidase: D7D94_09425.
* 3-Oxo-OPC8-CoA <=> OPC6-CoA. OPC6-CoA + Acetyl-CoA <=> CoA + 3-Oxo-OPC8-CoA (R07891, EC 2.3.1.16). Catalysed by acetyl-CoA acyltransferase: D7D94_02175.
* OPC6-CoA <=> trans-2-Enoyl-OPC6-CoA. OPC6-CoA + FAD <=> trans-2-Enoyl-OPC6-CoA + FADH2 (R07892, EC 1.3.3.6). Catalysed by acyl-CoA oxidase: D7D94_09425.
* 3-Oxo-OPC6-CoA <=> OPC4-CoA. OPC4-CoA + Acetyl-CoA <=> CoA + 3-Oxo-OPC6-CoA (R07895, EC 2.3.1.16). Catalysed by acetyl-CoA acyltransferase: D7D94_02175.
* OPC4-CoA <=> trans-2-Enoyl-OPC4-CoA. OPC4-CoA + FAD <=> trans-2-Enoyl-OPC4-CoA + FADH2 (R07896, EC 1.3.3.6). Catalysed by acyl-CoA oxidase: D7D94_09425.
* 3-Oxo-OPC4-CoA <=> (+)-7-Isojasmonic acid CoA. (+)-7-Isojasmonic acid CoA + Acetyl-CoA <=> CoA + 3-Oxo-OPC4-CoA (R07899, EC 2.3.1.16). Catalysed by acetyl-CoA acyltransferase: D7D94_02175.
* Acetyl-CoA <=> Acetoacetyl-CoA. 2 Acetyl-CoA <=> CoA + Acetoacetyl-CoA (R00238, EC 2.3.1.16, 2.3.1.9). Catalysed by acetyl-CoA C-acetyltransferase: D7D94_08185, D7D94_11795; acetyl-CoA acyltransferase: D7D94_02175.
* Chorismate <=> 2-Amino-2-deoxyisochorismate. 2-Amino-2-deoxyisochorismate + L-Glutamate <=> Chorismate + L-Glutamine (R08956, EC 2.6.1.86). Catalysed by 2-amino-4-deoxychorismate synthase: D7D94_06505.
* 2-Phosphoglycolate <=> Glycolate. 2-Phosphoglycolate + H2O <=> Glycolate + Orthophosphate (R01334, EC 3.1.3.18). Catalysed by phosphoglycolate phosphatase: D7D94_10800.
* Glycolate + Oxygen <=> Glyoxylate + Hydrogen peroxide (R00475, EC 1.1.3.15). Catalysed by glycolate dehydrogenase FAD-linked subunit: D7D94_13855.
* Hydrogen peroxide <=> Oxygen. 2 Hydrogen peroxide <=> Oxygen + 2 H2O (R00009, EC 1.11.1.6). Catalysed by catalase: D7D94_04805.
* Glycine <=> L-Serine. 5,10-Methylenetetrahydrofolate + Glycine + H2O <=> Tetrahydrofolate + L-Serine (R00945, EC 2.1.2.1). Catalysed by glycine hydroxymethyltransferase: D7D94_13275.
* Glycine <=> Ammonia. Glycine + Tetrahydrofolate + NAD+ <=> 5,10-Methylenetetrahydrofolate + Ammonia + CO2 + NADH + H+ (R01221, EC 1.4.1.27). Catalysed by glycine cleavage system P protein (glycine dehydrogenase): gcvP (D7D94_01470); dihydrolipoyl dehydrogenase: lpdA (D7D94_02070), lpdA (D7D94_05680); glycine cleavage system T protein (aminomethyltransferase): gcvT (D7D94_01460); glycine cleavage system H protein: gcvH (D7D94_01465).
* 2-Methoxy-6-all-trans-polyprenyl-1,4-benzoquinol <=> 5-Methoxy-2-methyl-3-(all-trans-polyprenyl)benzene-1,4-diol. S-Adenosyl-L-methionine + 2-Methoxy-6-all-trans-polyprenyl-1,4-benzoquinol <=> S-Adenosyl-L-homocysteine + 5-Methoxy-2-methyl-3-(all-trans-polyprenyl)benzene-1,4-diol (R09737, EC 2.1.1.201). Catalysed by demethylmenaquinone methyltransferase / 2-methoxy-6-polyprenyl-1,4-benzoquinol methylase: D7D94_12830.
* D-Fructose 6-phosphate <=> D-Mannose 6-phosphate. D-Mannose 6-phosphate <=> D-Fructose 6-phosphate (R00772, EC 5.3.1.8). Catalysed by mannose-6-phosphate isomerase: manA (D7D94_00415), D7D94_11280, D7D94_11580.
* D-Mannose 6-phosphate <=> D-Mannose 1-phosphate (R01818, EC 5.4.2.8). Catalysed by phosphomannomutase: D7D94_00165.
* D-Mannose 1-phosphate <=> GDP-mannose. GTP + D-Mannose 1-phosphate <=> Diphosphate + GDP-mannose (R00885, EC 2.7.7.13). Catalysed by mannose-1-phosphate guanylyltransferase: D7D94_00070, D7D94_14170.
* L-Galactose <=> L-Galactono-1,4-lactone. L-Galactose + NAD+ <=> L-Galactono-1,4-lactone + NADH + H+ (R07675, EC 1.1.1.122). Catalysed by D-threo-aldose 1-dehydrogenase: D7D94_08880.
* Anthraniloyl-CoA <=> 2-Methylquinolin-4-ol. Anthraniloyl-CoA + 2 Malonyl-CoA <=> 2-Methylquinolin-4-ol + 3 CO2 + 3 CoA (R12049, EC 2.3.1.-). Catalysed by acyl carrier protein: D7D94_03535.
* Indoleglycerol phosphate <=> Indole. Indoleglycerol phosphate <=> Indole + D-Glyceraldehyde 3-phosphate (R02340, EC 4.2.1.20). Catalysed by tryptophan synthase alpha chain: D7D94_03790; tryptophan synthase beta chain: trpB.
* L-Methionine <=> S-Adenosyl-L-methionine. Orthophosphate + Diphosphate + S-Adenosyl-L-methionine <=> ATP + L-Methionine + H2O (R00177, EC 2.5.1.6). Catalysed by S-adenosylmethionine synthetase: D7D94_03855.
* Acetyl-CoA + Oxaloacetate <=> Citrate. Citrate + CoA <=> Acetyl-CoA + H2O + Oxaloacetate (R00351, EC 2.3.3.1, 2.3.3.5). Catalysed by citrate synthase: D7D94_01560; 2-methylcitrate synthase: D7D94_08180.
* Citrate <=> cis-Aconitate. Citrate <=> cis-Aconitate + H2O (R01325, EC 4.2.1.3). Catalysed by aconitate hydratase A / 2-methylisocitrate dehydratase: D7D94_02160.
* cis-Aconitate <=> Isocitrate. Isocitrate <=> cis-Aconitate + H2O (R01900, EC 4.2.1.3). Catalysed by aconitate hydratase A / 2-methylisocitrate dehydratase: D7D94_02160.
* L-Serine <=> O-Acetyl-L-serine. L-Serine + Acetyl-CoA <=> O-Acetyl-L-serine + CoA (R00586, EC 2.3.1.30). Catalysed by serine O-acetyltransferase: cysE (D7D94_06640).
* L-Arogenate <=> L-Phenylalanine. L-Arogenate <=> L-Phenylalanine + H2O + CO2 (R00691, EC 4.2.1.51). Catalysed by prephenate dehydratase: pheA.
* trans,trans-Farnesyl diphosphate <=> di-trans,poly-cis-Undecaprenyl diphosphate. trans,trans-Farnesyl diphosphate + 8 Isopentenyl diphosphate <=> di-trans,poly-cis-Undecaprenyl diphosphate + 8 Diphosphate (R06447, EC 2.5.1.31). Catalysed by undecaprenyl diphosphate synthase: D7D94_03380.
* Acyl-carrier protein + Malonyl-CoA <=> Malonyl-[acyl-carrier protein]. Malonyl-CoA + Acyl-carrier protein <=> CoA + Malonyl-[acyl-carrier protein] (R01626, EC 2.3.1.39). Catalysed by [acyl-carrier-protein] S-malonyltransferase: D7D94_03545.
* Acetyl-CoA <=> Malonyl-CoA. ATP + Acetyl-CoA + HCO3- <=> ADP + Orthophosphate + Malonyl-CoA (R00742, EC 6.4.1.2). Catalysed by acetyl-CoA/propionyl-CoA/long-chain acyl-CoA carboxylase, biotin carboxylase, biotin carboxyl carrier protein: D7D94_00180.
* Acetate <=> Acetyl-CoA. ATP + Acetate + CoA <=> AMP + Diphosphate + Acetyl-CoA (R00235, EC 6.2.1.1). Catalysed by acetyl-CoA synthetase: acs (D7D94_14030).
* Propanoyl-CoA + Acetyl-CoA <=> 2-Methylacetoacetyl-CoA. Propanoyl-CoA + Acetyl-CoA <=> CoA + 2-Methylacetoacetyl-CoA (R00927, EC 2.3.1.16). Catalysed by acetyl-CoA acyltransferase: D7D94_02175.
* cis-beta-D-Glucosyl-2-hydroxycinnamate <=> cis-2-Hydroxycinnamate. cis-beta-D-Glucosyl-2-hydroxycinnamate + H2O <=> cis-2-Hydroxycinnamate + D-Glucose (R04998, EC 3.2.1.21). Catalysed by beta-glucosidase: D7D94_11705; beta-glucosidase: D7D94_00890, D7D94_09580, D7D94_11780.
* Acetaldehyde <=> Acetate. Acetaldehyde + NADP+ + H2O <=> Acetate + NADPH + H+ (R00711, EC 1.2.1.-). Catalysed by aldehyde dehydrogenase: D7D94_11470.

This pathway is Biosynthesis of secondary metabolites - Microbacterium oryzae.
KEGG pathway moj01110
Class: Pathway map
